One subsystem of SRR22360815_bin.4 (ParkinsonLab/Chicken_microbiome), a genome-scale metabolic model of an organism or community that the file does not name: 5 reactions and 1 gene.

- H2O + two linked disacharide pentapeptide murein units (uncrosslinked, middle of chain) <=> D-Alanine + two linked disacharide pentapeptide and tetrapeptide murein units (uncrosslinked, middle of chain) in the cytosol. murein D,D-carboxypeptidase (murein5p5p) (periplasm) (EC 3.4.16.4), encoded by k141_109070_11053_12666.
- D-Alanine + two disacharide linked murein units, tetrapeptide corsslinked tetrapeptide (A2pm->D-ala) (middle of chain) => H2O + two disacharide linked murein units, pentapeptide crosslinked tetrapeptide (A2pm->D-ala) (middle of chain) in the cytosol. murein D,D-carboxypeptidase (murein5px4p) (periplasm) (EC 3.4.16.4), encoded by k141_109070_11053_12666.
- D-Alanine + three disacharide linked murein units (tetrapeptide crosslinked tetrapeptide (A2pm->D-ala) & tetrapeptide corsslinked tetrapeptide (A2pm->D-ala)) (middle of chain) => H2O + three disacharide linked murein units (pentapeptide crosslinked tetrapeptide (A2pm->D-ala) tetrapeptide corsslinked tetrapeptide (A2pm->D-ala)) (middle of chain) in the cytosol. murein D,D-carboxypeptidase (murein5px4px4p) (periplasm) (EC 3.4.16.4), encoded by k141_109070_11053_12666.
- H2O + two linked disacharide pentapeptide and tetrapeptide murein units (uncrosslinked, middle of chain) <=> D-Alanine + two linked disacharide tetrapeptide murein units (uncrosslinked, middle of chain) in the cytosol. murein D,D-carboxypeptidase (murein5p4p) (periplasm) (EC 3.4.16.4), encoded by k141_109070_11053_12666.
- H2O + two linked disacharide pentapeptide and tripeptide murein units (uncrosslinked, middle of chain) <=> D-Alanine + two linked disacharide tetrapeptide and tripeptide murein units (uncrosslinked, middle of chain) in the cytosol. murein D,D-carboxypeptidase (murein5p3p) (periplasm) (EC 3.4.16.4), encoded by k141_109070_11053_12666.

Subsystem: peptidoglycan maturation (meso-diaminopimelate containing)